Path2Models BMID000000140367: Biosynthesis of ansamycins
Organism: Cellulomonas fimi (strain ATCC 484 / DSM 20113 / JCM 1341 / NBRC 15513 / NCIMB 8980 / NCTC 7547)
1 reaction and 1 gene.
The model assigns no subsystems; reactions are grouped by the KEGG pathway of their KEGG reaction, so a group may be only a fragment of its pathway. Arrows are two-way because the pipeline did not curate directions.

1. sedoheptulose-7-phosphate:D-glyceraldehyde-3-phosphate glycolaldehydetransferase, EC 2.2.1.-, 2.2.1.1
   sedoheptulose 7-phosphate(2-) + 1-deoxy-1-imino-D-erythrose 4-phosphate <-> 3-amino-3-deoxy-D-fructose 6-phosphate + D-ribose 5-phosphate  (intracellular)
   Genes: Celf_1873